Organism: actinobacillus succinogenes 130Z
Category: Metabolite Pathway / Metabolic
Propagated by homology from SMP0641440

Summary
Phospholipids are membrane components in E. coli. The major phospholipids of E. coli are phosphatidylethanolamine, phosphatidylglycerol, and cardiolipin. All phospholipids contain sn-glycerol-3-phosphate esterified with fatty acids at the sn-1 and sn-2 positions. The reaction starts from a glycerone phosphate (dihydroxyacetone phosphate) produced in glycolysis. The glycerone phosphate is transformed into an sn-glycerol 3-phosphate (glycerol 3 phosphate) by NADPH-driven glycerol-3-phosphate dehydrogenase. sn-Glycerol 3-phosphate is transformed to a 1-acyl-sn-glycerol 3-phosphate (lysophosphatidic acid). This can be achieved by an sn-glycerol-3-phosphate acyltransferase that interacts either with a long-chain acyl-CoA or with an acyl-[acp]. The 1-acyl-sn-glycerol 3-phosphate is transformed into a 1,2-diacyl-sn-glycerol 3-phosphate (phosphatidic acid) through a 1-acylglycerol-3-phosphate O-acyltransferase. This compound is then converted into a CPD-diacylglycerol through a CTP phosphatidate cytididyltransferase. CPD-diacylglycerol can be transformed either into an L-1-phosphatidylserine or an L-1-phosphatidylglycerol-phosphate through a phosphatidylserine synthase or a phosphatidylglycerophosphate synthase, respectively. The L-1-phosphatidylserine transforms into L-1-phosphatidylethanolamine through a phosphatidylserine decarboxylase. On the other hand, L-1-phosphatidylglycerol-phosphate gets transformed into an L-1-phosphatidyl-glycerol through a phosphatidylglycerophosphatase. These 2 products combine to produce a cardiolipin and an ethanolamine. The L-1 phosphatidyl-glycerol can also interact with cardiolipin synthase resulting in a glycerol and a cardiolipin.

Pathway: Cardiolipin Biosynthesis CL(16:0/18:1(9Z)/18:1(9Z)/14:0) (SMP0672179)